Degradation of aromatic compounds - Cohnella abietis
KEGG pathway cohn01220
Organism: Cohnella abietis (Prokaryotes > Bacteria > Bacilli > Cohnella)
Genes are placed on KEGG's reference pathway by orthology. The organism may not use every step.
Class: Pathway map

Microorganisms are known to be capable of degrading diverse chemical substances including man-made chemicals in the environment that are mostly aromatic compounds. This diagram illustrates combination patterns of reaction modules for biodegradation of aromatic compounds, consisting of three main types of ring dihydroxylation modules, followed by meta- or ortho-cleavage modules, together with an optional preprocessing module for converting methyl group to carboxyl group on the aromatic ring.

Reactions
- Catechol => 2-Hydroxymuconate semialdehyde. Catechol + Oxygen <=> 2-Hydroxymuconate semialdehyde (R00816, EC 1.13.11.2). Catalysed by catechol 2,3-dioxygenase: catE (KCTCHS21_10700).
- 2-Hydroxymuconate <=> gamma-Oxalocrotonate (R03966, EC 5.3.2.6). Catalysed by 4-oxalocrotonate tautomerase: KCTCHS21_37200.
- 4-Hydroxy-2-oxopentanoate => Pyruvate + Acetaldehyde. Acetaldehyde + Pyruvate <=> 4-Hydroxy-2-oxopentanoate (R00750, EC 4.1.3.39). Catalysed by 4-hydroxy 2-oxovalerate aldolase: KCTCHS21_15630.
- Acetaldehyde => Acetyl-CoA. Acetaldehyde + CoA + NAD+ <=> Acetyl-CoA + NADH + H+ (R00228, EC 1.2.1.10). Catalysed by acetaldehyde dehydrogenase / alcohol dehydrogenase: KCTCHS21_35370.
- 4-Methylcatechol => 2-Hydroxy-5-methyl-cis,cis-muconic semialdehyde. 4-Methylcatechol + Oxygen <=> 2-Hydroxy-5-methyl-cis,cis-muconic semialdehyde (R05295, EC 1.13.11.2). Catalysed by catechol 2,3-dioxygenase: catE.
- 2-Hydroxy-5-methyl-cis,cis-muconate <=> 2-Oxo-5-methyl-cis-muconate (R05389, EC 5.3.2.6). Catalysed by 4-oxalocrotonate tautomerase: KCTCHS21_37200.
- 4-Methylbenzyl alcohol => p-Tolualdehyde. 4-Methylbenzyl alcohol + NAD+ <=> p-Tolualdehyde + NADH + H+ (R05282, EC 1.1.1.90). Catalysed by aryl-alcohol dehydrogenase: KCTCHS21_27630.
- 2-Methylbenzyl alcohol => 2-Methylbenzaldehyde. 2-Methylbenzyl alcohol + NAD+ <=> 2-Methylbenzaldehyde + NADH + H+ (R05348, EC 1.1.1.90). Catalysed by aryl-alcohol dehydrogenase: KCTCHS21_27630.
- 3-Methylbenzyl alcohol => 3-Methylbenzaldehyde. 3-Methylbenzyl alcohol + NAD+ <=> 3-Methylbenzaldehyde + NADH + H+ (R05347, EC 1.1.1.90). Catalysed by aryl-alcohol dehydrogenase: KCTCHS21_27630.
- Benzyl alcohol => Benzaldehyde. Benzyl alcohol + NAD+ <=> Benzaldehyde + NADH + H+ (R01763, EC 1.1.1.90). Catalysed by aryl-alcohol dehydrogenase: KCTCHS21_27630.
- 2-Carboxy-2,5-dihydro-5-oxofuran-2-acetate => 2-Oxo-2,3-dihydrofuran-5-acetate. 2-Carboxy-2,5-dihydro-5-oxofuran-2-acetate <=> 2-Oxo-2,3-dihydrofuran-5-acetate + CO2 (R03470, EC 4.1.1.44). Catalysed by 4-carboxymuconolactone decarboxylase: pcaC (KCTCHS21_27110).
- 2,3-Dihydroxytoluene => 2-Hydroxy-6-keto-2,4-heptadienoate. 2,3-Dihydroxytoluene + Oxygen <=> 2-Hydroxy-6-keto-2,4-heptadienoate (R04089, EC 1.13.11.2). Catalysed by catechol 2,3-dioxygenase: catE.
- Phenol => 4-Hydroxybenzoate. 4-Hydroxybenzoate <=> Phenol + CO2 (R01238, EC 4.1.1.61). Catalysed by flavin prenyltransferase: ubiX (KCTCHS21_25960).
- epsilon-Caprolactone => 6-Hydroxyhexanoic acid. epsilon-Caprolactone + H2O <=> 6-Hydroxyhexanoic acid (R03751, EC 3.1.1.17). Catalysed by gluconolactonase: KCTCHS21_09950.
- 4-Hydroxyphenylacetate => 3,4-Dihydroxyphenylacetate. 4-Hydroxyphenylacetate + Oxygen + NADH + H+ <=> 3,4-Dihydroxyphenylacetate + NAD+ + H2O (R02698, EC 1.14.14.9). Catalysed by 4-hydroxyphenylacetate 3-monooxygenase: KCTCHS21_16060, KCTCHS21_49750.
- 3-Vinylcatechol => 2-Hydroxy-6-oxoocta-2,4,7-trienoate. 3-Vinylcatechol + Oxygen <=> 2-Hydroxy-6-oxoocta-2,4,7-trienoate (R05404, EC 1.13.11.2). Catalysed by catechol 2,3-dioxygenase: catE.
- 1-Hydroxymethylnaphthalene => 1-Naphthaldehyde. 1-Hydroxymethylnaphthalene + NAD+ <=> 1-Naphthaldehyde + NADH + H+ (R06917, EC 1.1.1.1). Catalysed by acetaldehyde dehydrogenase / alcohol dehydrogenase: KCTCHS21_35370.
- (2-Naphthyl)methanol => 2-Naphthaldehyde. (2-Naphthyl)methanol + NAD+ <=> 2-Naphthaldehyde + NADH + H+ (R06927, EC 1.1.1.1). Catalysed by acetaldehyde dehydrogenase / alcohol dehydrogenase: KCTCHS21_35370.
